Pathway: Sulfur metabolism - Thalassolituus oleivorans R6-15
KEGG pathway tor00920
Organism: Thalassolituus oleivorans R6-15 (Prokaryotes > Bacteria > other Gammaproteobacteria > Thalassolituus)
The steps and any description are KEGG's general ones. This genome's genes are matched to them by orthology.
Class: Metabolism > Energy metabolism

[Cysteine biosynthesis, serine => cysteine (module M00021, complete in this genome)]
(1) L-Serine => O-Acetyl-L-serine. L-Serine + Acetyl-CoA <=> O-Acetyl-L-serine + CoA (R00586, EC 2.3.1.30). Catalysed by serine O-acetyltransferase: R615_06600, R615_06640, R615_12660.
(2) O-Acetyl-L-serine + Hydrogen sulfide => L-Cysteine. O-Acetyl-L-serine + Hydrogen sulfide <=> L-Cysteine + Acetate (R00897, EC 2.5.1.47). Catalysed by cysteine synthase: R615_12165.

[Assimilatory sulfate reduction, sulfate => H2S (module M00176, partly present)]
(1) Sulfate <=> Adenylyl sulfate. ATP + Sulfate <=> Diphosphate + Adenylyl sulfate (R00529, EC 2.7.7.4). Catalysed by sulfate adenylyltransferase subunit 1: R615_11055; sulfate adenylyltransferase subunit 2: R615_11050, R615_17400.
(2) Adenylyl sulfate => 3'-Phosphoadenylyl sulfate. ATP + Adenylyl sulfate <=> ADP + 3'-Phosphoadenylyl sulfate (R00509, EC 2.7.1.25). Catalysed by adenylylsulfate kinase: R615_04820.
(3) 3'-Phosphoadenylyl sulfate => Sulfite. Thioredoxin + 3'-Phosphoadenylyl sulfate <=> Thioredoxin disulfide + Sulfite + Adenosine 3',5'-bisphosphate (R02021, EC 1.8.4.8). Catalysed by phosphoadenosine phosphosulfate reductase: R615_09450, R615_04470.
(4) Sulfite <=> Hydrogen sulfide. Hydrogen sulfide + 3 NADP+ + 3 H2O <=> Sulfite + 3 NADPH + 3 H+ (R00858, EC 1.8.1.2). Catalysed by sulfite reductase (NADPH) hemoprotein beta-component: R615_08450.

[Dimethylsulfoniopropionate (DMSP) degradation, demethylation pathway, DMSP => methanethiol (module M00990, partly present)]
(1) S,S-Dimethyl-beta-propiothetin => 3-(Methylthio)propanoate. Reaction R10333. No gene is listed for this step.
(2) 3-(Methylthio)propanoate => 3-(Methylthio)propanoyl-CoA. ATP + 3-(Methylthio)propanoate + CoA <=> AMP + Diphosphate + 3-(Methylthio)propanoyl-CoA (R10820, EC 6.2.1.44). Catalysed by 3-(methylthio)propionyl---CoA ligase: R615_16585, R615_14555.
(3) 3-(Methylthio)propanoyl-CoA => 3-(Methylthio)acryloyl-CoA. 3-(Methylthio)propanoyl-CoA + Acceptor <=> 3-(Methylthio)acryloyl-CoA + Reduced acceptor (R11130, EC 1.3.99.41). Catalysed by 3-(methylsulfanyl)propanoyl-CoA dehydrogenase: R615_14190, R615_07550, R615_03800, R615_14195.
(4) 3-(Methylthio)acryloyl-CoA => Methanethiol + Acetaldehyde. Reaction R10936. No gene is listed for this step.

[Further reactions]
* O-Succinyl-L-homoserine + Hydrogen sulfide => Succinate + L-Homocysteine. O-Succinyl-L-homoserine + Hydrogen sulfide <=> L-Homocysteine + Succinate (R01288, EC 2.5.1.-). Catalysed by O-succinylhomoserine sulfhydrylase: R615_09805.
* Hydrogen sulfide => Polysulfide. n Hydrogen sulfide + n Quinone <=> Polysulfide + n Hydroquinone (R10152, EC 1.8.5.4). Catalysed by sulfide:quinone oxidoreductase: R615_13220.
* Thiosulfate => Sulfite. Thiosulfate + Cyanide ion <=> Sulfite + Thiocyanate (R01931, EC 2.8.1.1). Catalysed by thiosulfate/3-mercaptopyruvate sulfurtransferase: R615_02430; thiosulfate sulfurtransferase: glpE (R615_14430).
* L-Homoserine => O-Succinyl-L-homoserine. Succinyl-CoA + L-Homoserine <=> CoA + O-Succinyl-L-homoserine (R01777, EC 2.3.1.46). Catalysed by homoserine O-acetyltransferase/O-succinyltransferase: metX (R615_16515).

[Modules complete in this genome]
* Cysteine biosynthesis, serine => cysteine (M00021)
